Gut microbiome atlas model msp_0020, a genome-scale metabolic model of [Clostridium] clostridioforme 1 (metagenomic species pangenome msp_0020): subsystems with one or two reactions
The model file names no subsystems; reactions are grouped by the subsystem or pathway that their identifiers have in BiGG, VMH, KEGG or MetaCyc, so a group may be only a fragment of its pathway.

(aminomethyl)phosphonate degradation
1. Pyrophosphate phosphohydrolase, EC 3.6.1.1
   H2O + PPi → 2 Phosphate + 2 H+  (cytosol)

nylon-6 oligomer degradation
1. N-(6-Aminohexanoyl)-6-aminohexanoate amidohydrolase, EC 3.5.1.46
   H2O + N-(6-Aminohexanoyl)-6-aminohexanoate ⇌ 2 Epsilcapramine  (cytosol)

pyruvate fermentation to acetate and lactate I
1. pyruvate:NAD+ 2-oxidoreductase (CoA-acetylating), EC 1.2.4.1, 1.8.1.4, 2.3.1.12, 1.2.1.51
   NAD + CoA + Pyruvate → NADH + CO2 + Acetyl-CoA  (cytosol)

Taurine and hypotaurine metabolism
1. Acetyl-CoA:orthophosphate acetyltransferase, EC 2.3.1.8
   Phosphate + Acetyl-CoA + H+ ⇌ CoA + Acetylphosphate  (cytosol)
2. ATP:acetate phosphotransferase, EC 2.7.2.1, 2.7.2.15
   ADP + Acetylphosphate → ATP + Acetate + H+  (cytosol)

superoxide radicals degradation
1. Superoxide:superoxide oxidoreductase, EC 1.15.1.1
   2 O2- → O2 + H2O2  (cytosol)

glucose and glucose-1-phosphate degradation
1. D-Glucose-1-phosphate phosphohydrolase, EC 3.1.3.10
   H2O + Glucose-1-phosphate → Phosphate + D-Glucose + H+  (cytosol)

Synthesis and degradation of ketone bodies
1. (S)-3-Hydroxy-3-methylglutaryl-CoA acetoacetate-lyase, EC 4.1.3.4
   HMG-CoA ⇌ Acetyl-CoA + Acetoacetate  (cytosol)
2. Succinyl-CoA:3-oxo-acid CoA-transferase, EC 2.8.3.5
   Succinyl-CoA + Acetoacetate ⇌ Succinate + Acetoacetyl-CoA  (cytosol)

S-methyl-5-thio-alpha-D-ribose 1-phosphate degradation II
1. O-Acetyl-L-homoserine acetate-lyase (adding methanethiol), EC 2.5.1.49, 4.2.99.10
   MTTL + O-Acetyl-L-homoserine → Acetate + L-Methionine + H+  (cytosol)

pentose phosphate pathway (oxidative branch) I
1. D-Glucose-6-phosphate:NADP+ 1-oxoreductase, EC 1.1.1.49
   NADP + D-glucose-6-phosphate ⇌ NADPH + H+ + 6-phospho-D-glucono-1-5-lactone  (cytosol)

sorbitol biosynthesis II
1. D-Glucose:D-fructose oxidoreductase, EC 1.1.99.28
   D-Glucose + D-Fructose → Gluconolactone + Sorbitol  (cytosol)

glycerol degradation V
1. Phosphoenolpyruvate:glycerone phosphotransferase, EC 2.7.1.121
   Phosphoenolpyruvate + Glycerone → Pyruvate + Glycerone-phosphate  (cytosol)

choline-O-sulfate degradation
1. Choline sulfate sulfohydrolase, EC 3.1.6.6
   H2O + Choline sulfate → Sulfate + H+ + Choline  (cytosol)

Fatty acid elongation
1. Acetyl-CoA:acetyl-CoA C-acetyltransferase, EC 2.3.1.9, 2.3.1.16
   CoA + 3-Oxohexanoyl-CoA → Acetyl-CoA + Butyryl-CoA  (cytosol)

succinoglycan biosynthesis
1. UDP galactose:undecaprenyl-phosphate galactose phosphotransferase, EC 2.7.8.6
   UDP-galactose + Undecaprenylphosphate ⇌ UMP + alpha-D-Galactosyl-diphosphoundecaprenol  (cytosol)

D-arabinose degradation II
1. D-Arabinose ketol-isomerase, EC 5.3.1.3
   D-Arabinose ⇌ D-Ribulose  (cytosol)

4-hydroxyphenylacetate degradation
1. 4-hydroxy-2-oxo-heptandioate succinate semialdehyde-lyase, EC 4.1.2.-
   4-Hydroxy-2-ketopimelate ⇌ Pyruvate + 4-Oxobutanoate  (cytosol)

L-idonate degradation
1. D-Gluconate:NAD+ 5-oxidoreductase, EC 1.1.1.69
   NADH + H+ + 5-Dehydrogluconate → NAD + GLCN  (cytosol)
2. D-Gluconate:NADP+ 5-oxidoreductase, EC 1.1.1.69
   NADPH + H+ + 5-Dehydrogluconate → NADP + GLCN  (cytosol)

sedoheptulose bisphosphate bypass
1. ATP:Sedoheptulose 7-phosphate 1-phosphotransferase, EC 2.7.1.11
   ATP + Sedoheptulose7-phosphate → ADP + Sedoheptulose 1,7-bisphosphate  (cytosol)

L-lysine biosynthesis I
1. L-Aspartate-4-semialdehyde hydro-lyase (adding pyruvate and, EC 4.2.1.52
   Pyruvate + L-Aspartate4-semialdehyde → 2 H2O + H+ + Dihydrodipicolinate  (cytosol)

Cyanoamino acid metabolism
1. amygdalin beta-glucosidase, EC 3.2.1.117
   H2O + (R)-Amygdalin → D-Glucose + (R)-Prunasin  (cytosol)
2. (R)-Prunasin beta-D-glucohydrolase, EC 3.2.1.118
   H2O + (R)-Prunasin → D-Glucose + Mandelonitrile  (cytosol)

Polyketide sugar unit biosynthesis
1. dTDP-4-amino-4,6-dideoxy-D-glucose:2-oxoglutarate aminotransferase, EC 2.6.1.33
   2-Oxoglutarate + dTDP-4-amino-4,6-dideoxy-D-glucose → L-Glutamate + dTDP-4-oxo-6-deoxy-D-glucose  (cytosol)
2. dTDP-4-oxo-2,6-dideoxy-D-glucose:NADP+ 3-oxidoreductase, EC 1.1.1.-
   NADPH + H+ + dTDP-3,4-dioxo-2,6-dideoxy-D-glucose ⇌ NADP + dTDP-4-oxo-2,6-dideoxy-D-glucose  (cytosol)

Tropane, piperidine and pyridine alkaloid biosynthesis
1. pseudotropine:NADP+ 3-oxidoreductase, EC 1.1.1.206, 1.1.1.236
   NADPH + H+ + Tropinone → NADP + Tropine  (cytosol)
2. (E)-cinnamoyl-CoA:(R)-phenyllactate CoA-transferase, EC 2.8.3.17
   PLCT + (E)-Cinnamoyl-CoA ⇌ (E)-Cinnamate + (R)-Phenyllactyl-CoA  (cytosol)

superpathway of pentose and pentitol degradation
1. D-Arabinonate hydro-lyase, EC 4.2.1.5
   D-Arabinonate → H2O + 2-Dehydro-3-deoxy-D-xylonate  (cytosol)

Penicillin and cephalosporin biosynthesis
1. Cephalosporin-C acetylhdrolase, EC 3.1.1.41
   H2O + Cephalosporin C → Acetate + H+ + Deacetylcephalosporin C  (cytosol)
2. Penicillin hydrolase, EC 3.5.2.6
   H2O + Penam → H+ + Penicilloic acid  (cytosol)

methylglyoxal degradation VI
1. (R)-Propane-1,2-diol:NAD+ oxidoreductase, EC 1.1.1.77
   NADH + H+ + D-Lactaldehyde → NAD + (R)-1,2-Propanediol  (cytosol)

L-asparagine degradation III (mammalian)
1. N4-(beta-N-Acetyl-D-glucosaminyl)-L-asparagine amidohydrolase, EC 3.5.1.26
   H2O + N4-(Acetyl-beta-D-glucosaminyl)asparagine ⇌ L-Aspartate + H+ + N-Acetyl-beta-D-glucosaminylamine  (cytosol)

superpathway of seleno-compound metabolism
1. O3-Acetyl-L-serine acetate-lyase (adding hydrogen sulfide), EC 2.5.1.47
   O-Acetyl-L-serine + Selenide ⇌ Acetate + H+ + Selenocysteine  (cytosol)

enterobacterial common antigen biosynthesis
1. dTDP-4-amino-4,6-dideoxy-D-galactose:2-oxoglutarate aminotransferase, EC 2.6.1.59, 2.6.1.33
   2-Oxoglutarate + dTDP-4-amino-4,6-dideoxy-D-galactose → L-Glutamate + dTDP-4-oxo-6-deoxy-D-glucose  (cytosol)

lactose degradation II
1. 3-Ketolactose galactohydrolase, EC 3.2.1.23
   H2O + 3-Ketolactose → beta-D-Glucose + 3-Keto-beta-D-galactose  (cytosol)

Phenylpropanoid biosynthesis
1. beta-D-Glucosyl-2-coumarinate glucohydrolase, EC 3.2.1.21
   H2O + beta-D-Glucosyl-2-coumarinate → D-Glucose + 2-Coumarinate  (cytosol)
2. S-adenosyl-L-methionine:caffeoyl-CoA 3-O-methyltransferase, EC 2.1.1.104
   S-Adenosyl-L-methionine + 5-Hydroxyferuloyl-CoA ⇌ S-Adenosyl-homocysteine + H+ + Sinapoyl-CoA  (cytosol)

Polycyclic aromatic hydrocarbon degradation
1. cis-4,5-dihydroxycyclohexa-1(6),2-diene-1,2-dicarboxylate:NAD+, EC 1.3.1.64
   NAD + Phthalate-4,5-cis-dihydrodiol → NADH + H+ + 4,5-Dihydroxyphthalate  (cytosol)

Dioxin degradation
1. 2-Hydroxy-6-oxo-(2'-aminophenyl)-hexa-2,4-dienoate benzoylhydrolase, EC 3.7.1.-
   H2O + 2-Hydroxy-6-oxo-(2'-aminophenyl)-hexa-2,4-dienoate → H+ + Anthranilate + Oxopent-4-enoate  (cytosol)

Atrazine degradation
1. 4-(Ethylamino)-2-hydroxy-6-(isopropylamino)-1,3,5-triazine, EC 3.5.99.3
   Ethylamine + N-Isopropylammelide → H2O + H+ + Hydroxyatrazine  (cytosol)
2. 4-(ethylamino)-2-hydroxy-6-(isopropylamino)-1,3,5-triazine, EC 3.5.99.3
   H2O + 2-Chloro-4-hydroxy-6-amino-1,3,5-triazine ⇌ H+ + Cl- + Ammelide  (cytosol)

poly(ribitol phosphate) wall teichoic acid biosynthesis I (B. subtilis)
1. UDP-N-acetyl-D-mannosamine:N-acetyl-beta-D-, EC 2.4.1.187
   UDP-N-acetyl-D-mannosamine + Undecaprenyl diphospho N-acetyl-glucosamine ⇌ UDP + N-Acetyl-beta-D-mannosaminyl-1,4-N-acetyl-D- glucosaminyldiphosphoundecaprenol  (cytosol)

acetyl-CoA fermentation to butanoate II
1. (S)-3-Hydroxybutanoyl-CoA:NADP+ oxidoreductase, EC 1.1.1.157
   NADPH + H+ + Acetoacetyl-CoA → NADP + 3-Hydroxybutanoyl-CoA  (cytosol)

Butirosin and neomycin biosynthesis
1. FMNH2:NAD+ oxidoreductase, EC 1.5.1.29
   NADH + FMN + H+ → NAD + FMNH2  (cytosol)
2. FMNH2:NADP+ oxidoreductase, EC 1.5.1.29
   NADPH + FMN + H+ → NADP + FMNH2  (cytosol)

Limonene and pinene degradation
1. Aldehyde:NAD+ oxidoreductase, EC 1.2.1.3
   H2O + NAD + Perillaldehyde → NADH + 2 H+ + Perillic acid  (cytosol)
2. 4-isopropenyl-7-methyloxepan-2-one lactonohydrolase, EC 3.1.1.83
   H2O + (4S,7R)-4-Isopropenyl-7-methyl-2-oxo-oxepanone → (3S)-6-Hydroxy-3-isopropenyl-heptanoate  (cytosol)

Isoflavonoid biosynthesis
1. vestitone:NADP+ oxidoreductase, EC 1.3.1.45
   NADPH + H+ + 2'-Hydroformononetin ⇌ NADP + Vestitone  (cytosol)

Biosynthesis of ansamycins
1. sedoheptulose-7-phosphate:D-glyceraldehyde-3-phosphate, EC 2.2.1.1
   ribose-5-phosphate + Aminofructose 6-phosphate → Sedoheptulose7-phosphate + Iminoerythrose 4-phosphate  (cytosol)

Naphthalene degradation
1. alcohol:NAD+ oxidoreductase, EC 1.1.1.1
   NADH + H+ + 1-Naphthaldehyde → NAD + 1-Naphthalenemethanol  (cytosol)
2. alcohol:NAD+ oxidoreductase, EC 1.1.1.1
   NADH + H+ + 2-Naphthaldehyde → NAD + (2-Naphthyl)methanol  (cytosol)

Metabolism of xenobiotics by cytochrome P450
1. 1,2-Dihydronaphthalene-1,2-diol dehydrogenase, EC 1.3.1.20
   NADP + 1,2-Dihydronaphthalene-1,2-diol → NADPH + H+ + 1,2-Naphthalenediol  (cytosol)
2. Trichloroethanol:NAD+ oxidoreductase, EC 1.1.1.1
   NADH + H+ + Chloral hydrate → H2O + NAD + Trichloroethanol  (cytosol)

formaldehyde oxidation II (glutathione-dependent)
1. S-(hydroxymethyl)glutathione:NADP+ oxidoreductase, EC 1.1.1.284
   NADP + S-(Hydroxymethyl)glutathione → NADPH + H+ + S-Formylglutathione  (cytosol)

adenosylcobalamin biosynthesis II (aerobic)
1. S-adenosyl-L-methionine:precorrin-1 C-methyltransferase, EC 2.1.1.107
   S-Adenosyl-homocysteine + H+ + Precorrin 2 → S-Adenosyl-L-methionine + Precorrin 1  (cytosol)
2. S-adenosyl-L-methionine:uroporphyrinogen-III C-methyltransferase, EC 2.1.1.107
   S-Adenosyl-homocysteine + H+ + Precorrin 1 → S-Adenosyl-L-methionine + UroporphyrinogenIII  (cytosol)

long-chain fatty acid activation
1. fatty-acid--CoA ligase (tetradecanoate), EC 6.2.1.3
   ATP + CoA + H+ + Myristic acid → PPi + AMP + Myristoyl-CoA  (cytosol)

hydrogen oxidation II (aerobic, NAD)
1. Hydrogen:NAD+ oxidoreductase, EC 1.12.1.2
   NAD + H2 → NADH + H+  (cytosol)

N-Glycan biosynthesis
1. GDPmannose:dolichyl-phosphate O-beta-D-mannosyltransferase, EC 2.4.1.83
   GDP-mannose + Dolichyl phosphate ⇌ GDP + Dolichyl phosphate D-mannose  (cytosol)

D-Arginine and D-ornithine metabolism
1. D-Ornithine:2-oxoglutarate aminotransferase, EC 2.6.1.21
   D-Ornithine + 2-Oxo acid ⇌ H+ + 2-Oxo-5-aminovalerate + D-Amino acid  (cytosol)
2. D-Arginine:2-oxoglutarate aminotransferase, EC 2.6.1.21
   D-Arginine + 2-Oxo acid ⇌ H+ + 2-Oxo-5-guanidinopentanoate + D-Amino acid  (cytosol)

Glycosphingolipid biosynthesis - ganglio series
1. N-Acetyl-D-galactosaminyl-(N-acetylneuraminyl)-D-galactosyl-D-, EC 3.2.1.52
   H2O + GM2 → N-Acetyl-D-chondrosamine + GM3  (cytosol)

hydrogen oxidation III (anaerobic, NADP)
1. hydrogen:NADP+ oxidoreductase, EC 1.12.1.2
   NADP + H2 → NADPH + H+  (cytosol)

UREA CYCLE
1. rxn07456, EC 6.3.5.5
   2 ATP + NH3 + H2CO3 → 2 ADP + Phosphate + H+ + Carbamoylphosphate  (cytosol)

vancomycin resistance I
1. D-Ala-D-Ala dipeptidase, EC 3.4.13.22, 3.4.17.14
   H2O + Ala-Ala ⇌ 2 D-Alanine  (cytosol)

Biosynthesis of unsaturated fatty acids
1. rxn07573, EC 1.1.1.-
   NADPH + H+ + 3-Oxostearoyl-CoA → NADP + 3-Hydroxystearoyl-CoA  (cytosol)

Lipoic acid metabolism
1. ATP:lipoate adenylyltransferase, EC 2.7.7.63
   ATP + H+ + Lipoate ⇌ PPi + Lipoyl-AMP  (cytosol)
2. rxn07585, EC 2.7.7.63
   Lipoyl-AMP + Apoprotein → AMP + H+ + Protein N6-(lipoyl)lysine  (cytosol)

superpathway of cytosolic glycolysis (plants), pyruvate dehydrogenase and TCA cycle
1. 2-Oxogluterate dehydrogenase, EC 1.2.4.2, 1.8.1.4, 2.3.1.61
   NAD + CoA + 2-Oxoglutarate → NADH + CO2 + Succinyl-CoA  (cytosol)

superpathway of fatty acid biosynthesis II (plant)
1. enoyl-[acyl-carrier-protein] reductase (NADH) (n-C16:0), EC 1.3.1.9
   NADH + H+ + (2E)-Hexadecenoyl-[acp] → NAD + Palmitoyl-ACP  (cytosol)
2. fatty-acyl-ACP hydrolase, EC 3.1.2.14
   H2O + Palmitoyl-ACP → H+ + Palmitate + ACP  (cytosol)

superpathway of branched chain amino acid biosynthesis
1. ketol-acid reductoisomerase (2-Acetolactate), EC 1.1.1.86
   NADPH + H+ + 2-Aceto-2-hydroxybutanoate → NADP + 2,3-Dihydroxy-3-methylvalerate  (cytosol)

spermine and spermidine degradation I
1. Spermidine acetyltransferase, EC 2.3.1.57
   Acetyl-CoA + Spermidine → CoA + H+ + N1-Acetylspermidine  (cytosol)

superpathway of phospholipid biosynthesis I (bacteria)
1. stearoyl-glycerol-3-phosphate O-acyltransferase, EC 2.3.1.15
   Glycerol-3-phosphate + strcoa → CoA + 1-octadecanoyl-sn-glycerol 3-phosphate  (cytosol)

fructoselysine and psicoselysine degradation
1. rxn11510, EC 2.7.1.-
   ATP + fructoselysine → ADP + Fructoselysine 6-phosphate  (cytosol)

Flavone and flavonol biosynthesis
1. beta-D-glucuronoside glucuronosohydrolase, EC 3.2.1.31
   H2O + Luteolin 7-O-[beta-D-glucuronosyl-(1->2)-beta-D-glucuronide]-4'-O-beta-D- glucuronide → Glucuronate + Luteolin 7-O-beta-D-diglucuronide  (cytosol)

1,5-anhydrofructose degradation
1. 1,5-anhydro-D-mannitol:NADP+ oxidoreductase, EC 1.1.1.292
   NADPH + H+ + 1,5-Anhydro-D-fructose → NADP + 1,5-Anhydro-D-mannitol  (cytosol)

sulfide oxidation III (persulfide dioxygenase)
1. S-sulfanylglutathione:oxygen oxidoreductase, EC 1.13.11.18
   H2O + O2 + S-Sulfanylglutathione → GSH + Sulfite  (cytosol)

ketogluconate metabolism
1. 2-dehydro-L-idonate:NADP+ 5-oxidoreductase, EC 1.1.1.274
   NADP + L-Sorbosonate ⇌ NADPH + H+ + 2,5-diketo-D-gluconate  (cytosol)

ATP biosynthesis
1. ATP synthase (four protons for one ATP) (periplasm), EC 3.6.3.14, 7.1.2.2
   ADP [cytosol] + Phosphate [cytosol] + 4 H+ [extracellularC] → H2O [cytosol] + ATP [cytosol] + 3 H+ [cytosol]

L-leucine degradation I
1. 4-Methyl-2-oxopentanoate:NAD+ oxidoreductase, EC 1.2.1.25
   ADP + Phosphate + Isovaleryl-CoA → ATP + CoA + Isovaleric acid  (cytosol)